Pyrimidine metabolism in Ligilactobacillus salivarius SMXD51
Subsystem of Lactobacillus salivarius SMXD51 (Tjmoutinho/Lactobacillus), a genome-scale metabolic model of Ligilactobacillus salivarius SMXD51. It holds 39 reactions and 35 genes.
The model file names no subsystems; reactions are grouped by the subsystem or pathway that their identifiers have in BiGG, VMH, KEGG or MetaCyc, so a group may be only a fragment of its pathway.

1. ATP:CMP phosphotransferase (rxn00364_c), EC 2.7.4.14, 2.7.4.25
   ATP + CMP + H+ ⇌ ADP + CDP  (cytosol)
   Genes: 1108963_._3_._peg_._630

2. 2'-Deoxycytidine diphosphate:oxidized-thioredoxin 2'-oxidoreductase (rxn06076_c), EC 1.17.4.1
   CDP + trdrd → H2O + dCDP + trdox  (cytosol)
   Genes: (1108963_._3_._peg_._456 or 1108963_._3_._peg_._457) and 1108963_._3_._peg_._455 and 1108963_._3_._peg_._458

3. ATP:dCDP phosphotransferase (rxn01673_c), EC 2.7.4.6
   ATP + dCDP ⇌ ADP + dCTP  (cytosol)
   Genes: 1108963_._3_._peg_._26

4. ATP:dCMP phosphotransferase (rxn01219_c), EC 2.7.4.14, 2.7.4.25
   ATP + H+ + dCMP ⇌ ADP + dCDP  (cytosol)
   Genes: 1108963_._3_._peg_._630

5. NADPH:oxidized-thioredoxin oxidoreductase (rxn05289_c), EC 1.6.4.5, 1.8.1.9
   NADPH + H+ + trdox ⇌ NADP + trdrd  (cytosol)
   Genes: 1108963_._3_._peg_._1427 or 1108963_._3_._peg_._1898

6. 2'-Deoxyuridine 5'-triphosphate:oxydized-thioredoxin 2'-oxidoreductase (rxn05235_c), EC 1.17.4.2
   CTP + trdrd → H2O + dCTP + trdox  (cytosol)
   Genes: 1108963_._3_._peg_._567

7. 2'-Deoxyuridine 5'-triphosphate:oxydized-thioredoxin 2'-oxidoreductase (rxn05236_c), EC 1.17.4.2
   UTP + trdrd → H2O + dUTP + trdox  (cytosol)
   Genes: 1108963_._3_._peg_._567

8. ATP:dUDP phosphotransferase (rxn01678_c), EC 2.7.4.6
   ATP + dUDP ⇌ ADP + dUTP  (cytosol)
   Genes: 1108963_._3_._peg_._26

9. dUTP nucleotidohydrolase (rxn01519_c), EC 3.6.1.19, 3.6.1.23
   H2O + dUTP → PPi + 2 H+ + dUMP  (cytosol)
   Genes: 1108963_._3_._peg_._476

10. ATP:deoxyuridine 5'-phosphotransferase (rxn01518_c), EC 2.7.1.21
   ATP + Deoxyuridine ⇌ ADP + H+ + dUMP  (cytosol)
   Genes: 1108963_._3_._peg_._1581

11. ATP:dUMP phosphotransferase (rxn01517_c), EC 2.7.4.4, 2.7.4.9
   ATP + H+ + dUMP ⇌ ADP + dUDP  (cytosol)
   Genes: 1108963_._3_._peg_._1603

12. 5,10-Methylenetetrahydrofolate:dUMP C-methyltransferase (rxn01520_c), EC 2.1.1.45
   5-10-Methylenetetrahydrofolate + dUMP → dTMP + Dihydrofolate  (cytosol)
   Genes: 1108963_._3_._peg_._1706

13. ATP:thymidine 5'-phosphotransferase (rxn01143_c), EC 2.7.1.21
   ATP + Thymidine ⇌ ADP + H+ + dTMP  (cytosol)
   Genes: 1108963_._3_._peg_._1581

14. ATP:dTMP phosphotransferase (rxn01513_c), EC 2.7.4.12, 2.7.4.13, 2.7.4.9
   ATP + H+ + dTMP ⇌ ADP + dTDP  (cytosol)
   Genes: 1108963_._3_._peg_._446

15. ATP:dTDP phosphotransferase (rxn01512_c), EC 2.7.4.6
   ATP + dTDP ⇌ ADP + TTP  (cytosol)
   Genes: 1108963_._3_._peg_._26

16. 2'-Deoxyuridine 5'-diphosphate:oxidized-thioredoxin 2'-oxidoreductase (rxn06075_c), EC 1.17.4.1
   UDP + trdrd → H2O + dUDP + trdox  (cytosol)
   Genes: (1108963_._3_._peg_._456 or 1108963_._3_._peg_._457) and 1108963_._3_._peg_._455 and 1108963_._3_._peg_._458

17. ATP:CDP phosphotransferase (rxn00409_c), EC 2.7.4.6
   ATP + CDP ⇌ ADP + CTP  (cytosol)
   Genes: 1108963_._3_._peg_._26

18. UTP:ammonia ligase(ADP-forming) (rxn00410_c), EC 6.3.4.2
   ATP + NH3 + UTP ⇌ ADP + Phosphate + CTP + 2 H+  (cytosol)
   Genes: 1108963_._3_._peg_._1874 or 1108963_._3_._peg_._1007

19. dCMP aminohydrolase (rxn01217_c), EC 3.5.4.12
   H2O + H+ + dCMP → NH3 + dUMP  (cytosol)
   Genes: 1108963_._3_._peg_._1674

20. Orotidine-5'-phosphate:diphosphate phospho-alpha-D-ribosyl-transferase (rxn01362_c), EC 2.4.2.10
   PRPP + Orotate → PPi + H+ + Orotidylic acid  (cytosol)
   Genes: 1108963_._3_._peg_._1753 or 1108963_._3_._peg_._1662

21. orotidine-5'-phosphate carboxy-lyase (UMP-forming) (rxn00710_c), EC 4.1.1.23
   H+ + Orotidylic acid → CO2 + UMP  (cytosol)
   Genes: 1108963_._3_._peg_._1752

22. GTP:uridine 5'-phosphotransferase (rxn00713_c), EC 2.7.1.48
   GTP + Uridine ⇌ GDP + H+ + UMP  (cytosol)
   Genes: 1108963_._3_._peg_._1734

23. ATP:UMP phosphotransferase (rxn00119_c), EC 2.7.4.14, 2.7.4.22, 2.7.4.4
   ATP + H+ + UMP ⇌ ADP + UDP  (cytosol)
   Genes: 1108963_._3_._peg_._1339 or 1108963_._3_._peg_._1603

24. ATP:uridine 5'-phosphotransferase (rxn00709_c), EC 2.7.1.48
   ATP + Uridine ⇌ ADP + H+ + UMP  (cytosol)
   Genes: 1108963_._3_._peg_._1734

25. ITP:uridine 5'-phosphotransferase (rxn00715_c), EC 2.7.1.48
   ITP + Uridine ⇌ H+ + IDP + UMP  (cytosol)
   Genes: 1108963_._3_._peg_._1734

26. ITP:cytidine 5'-phosphotransferase (rxn00707_c), EC 2.7.1.48
   ITP + Cytidine ⇌ CMP + H+ + IDP  (cytosol)
   Genes: 1108963_._3_._peg_._630

27. (S)-Dihydroorotate amidohydrolase (rxn01465_c), EC 3.5.2.3
   H2O + S-Dihydroorotate ⇌ H+ + N-Carbamoyl-L-aspartate  (cytosol)
   Genes: 1108963_._3_._peg_._958

28. GTP:cytidine 5'-phosphotransferase (rxn00369_c), EC 2.7.1.-, 2.7.1.48
   GTP + Cytidine ⇌ GDP + CMP + H+  (cytosol)
   Genes: 1108963_._3_._peg_._1734

29. hydrogen-carbonate:L-glutamine amido-ligase (ADP-forming, carbamate-phosphorylating) (rxn00414_c), EC 6.3.5.5
   H2O + 2 ATP + L-Glutamine + H2CO3 → 2 ADP + Phosphate + L-Glutamate + 2 H+ + Carbamoylphosphate  (cytosol)
   Genes: (1108963_._3_._peg_._1750 or 1108963_._3_._peg_._959) and (1108963_._3_._peg_._1751 or 1108963_._3_._peg_._960)

30. Carbamoyl-phosphate:L-aspartate carbamoyltransferase (rxn01018_c), EC 2.1.3.2
   L-Aspartate + Carbamoylphosphate → Phosphate + H+ + N-Carbamoyl-L-aspartate  (cytosol)
   Genes: 1108963_._3_._peg_._957

31. ATP:cytidine 5'-phosphotransferase (rxn00365_c), EC 2.7.1.-, 2.7.1.213, 2.7.1.48
   ATP + Cytidine ⇌ ADP + CMP + H+  (cytosol)
   Genes: 1108963_._3_._peg_._1734

32. Deoxycytidine aminohydrolase (rxn01800_c), EC 3.5.4.14, 3.5.4.5
   H2O + H+ + Deoxycytidine → NH3 + Deoxyuridine  (cytosol)
   Genes: 1108963_._3_._peg_._1526

33. Cytidine aminohydrolase (rxn01368_c), EC 3.5.4.5
   H2O + H+ + Cytidine → NH3 + Uridine  (cytosol)
   Genes: 1108963_._3_._peg_._1526

34. Uridine:phosphate alpha-D-ribosyltransferase (rxn01366_c), EC 2.4.2.2, 2.4.2.3
   Phosphate + Uridine ⇌ Uracil + Ribose 1-phosphate  (cytosol)
   Genes: 1108963_._3_._peg_._1026

35. uracil hydro-lyase (adding D-ribose 5-phosphate;pseudouridine-5'-phosphate-forming) (rxn00776_c), EC 3.2.-.-, 4.2.1.70
   Uracil + ribose-5-phosphate → H2O + Pseudouridine 5'-phosphate  (cytosol)
   Genes: 1108963_._3_._peg_._1436 and 1108963_._3_._peg_._1747 and 1108963_._3_._peg_._663

36. UMP:diphosphate phospho-alpha-D-ribosyltransferase (rxn00711_c), EC 2.4.2.9
   Uracil + PRPP → PPi + H+ + UMP  (cytosol)
   Genes: 1108963_._3_._peg_._1585 and 1108963_._3_._peg_._1748

37. ATP:UDP phosphotransferase (rxn00117_c), EC 2.7.4.6
   ATP + UDP ⇌ ADP + UTP  (cytosol)
   Genes: 1108963_._3_._peg_._26

38. UTP:L-glutamine amido-ligase (ADP-forming) (rxn00412_c), EC 6.3.4.2
   H2O + ATP + L-Glutamine + UTP → ADP + Phosphate + L-Glutamate + CTP + 2 H+  (cytosol)
   Genes: 1108963_._3_._peg_._1874 or 1108963_._3_._peg_._1007

39. UTP:cytidine 5'-phosphotransferase (rxn00368_c), EC 2.7.1.48
   UTP + Cytidine ⇌ UDP + CMP + H+  (cytosol)
   Genes: 1108963_._3_._peg_._1734